UDP-N-acetyl-D-glucosamine biosynthesis I in an organism or community that the file does not name
Subsystem of filtered-Reactions.tbl (DriesClose/Validation-PaRMMoSaHN), a genome-scale metabolic model of an organism or community that the file does not name. It holds 8 reactions and 4 genes.

1. UTP:N-acetyl-alpha-D-glucosamine-1-phosphate uridylyltransferase (rxn00293_c0), EC 2.7.7.23
   UTP + N-Acetyl-D-glucosamine1-phosphate <=> PPi + UDP-N-acetylglucosamine  (cytosol)

2. D-glucose-6-phosphate aldose-ketose-isomerase (rxn00558_c0), EC 5.3.1.9
   D-glucose-6-phosphate <=> D-fructose-6-phosphate  (cytosol)
   Genes: EGBHEG_08375 or EGBHEG_23370

3. L-glutamine:D-fructose-6-phosphate isomerase (deaminating) (rxn00555_c0), EC 2.6.1.16, 5.3.1.19
   L-Glutamine + D-fructose-6-phosphate <=> L-Glutamate + D-Glucosamine phosphate  (cytosol)
   Genes: EGBHEG_23840

4. L-glutamine:D-fructose-6-phosphate isomerase (deaminating) (rxn15064_c0), EC 2.6.1.16, 5.3.1.19
   L-Glutamine + 6-O-phosphonato-beta-D-fructofuranose <=> L-Glutamate + D-Glucosamine phosphate  (cytosol)
   Genes: EGBHEG_23840

5. D-Glucosamine 1-phosphate 1,6-phosphomutase (rxn01485_c0), EC 5.4.2.10
   D-Glucosamine1-phosphate <=> D-Glucosamine phosphate  (cytosol)
   Genes: EGBHEG_23970

6. beta-D-Glucose 6-phosphate ketol-isomerase (rxn02380_c0), EC 5.3.1.9
   beta-D-Glucose 6-phosphate <=> D-fructose-6-phosphate  (cytosol)
   Genes: EGBHEG_08375 or EGBHEG_23370

7. alpha-D-Glucose 6-phosphate ketol-isomerase (rxn01977_c0), EC 5.3.1.9
   D-glucose-6-phosphate <=> beta-D-Glucose 6-phosphate  (cytosol)
   Genes: EGBHEG_08375 or EGBHEG_23370

8. alpha-D-Glucose 6-phosphate ketol-isomerase (rxn15364_c0), EC 5.3.1.9
   6-O-phosphonato-alpha-D-glucopyranose <=> 6-O-phosphonato-beta-D-fructofuranose  (cytosol)
   Genes: EGBHEG_08375 or EGBHEG_23370